Nitrogen cycle - Cutibacterium acnes 6609
KEGG pathway pcn01310
Organism: Cutibacterium acnes 6609 (Prokaryotes > Bacteria > Actinomycetota > Cutibacterium)
Genes are placed on KEGG's reference pathway by orthology. The organism may not use every step.
Class: Pathway map

[Denitrification, nitrate => nitrogen (module M00529, partly present)]
Step 1: Nitrate => Nitrite. Nitrite + Acceptor + H2O <=> Nitrate + Reduced acceptor (R00798, EC 1.7.99.-). Catalysed by nitrate reductase / nitrite oxidoreductase, alpha subunit: TIB1ST10_02625; nitrate reductase / nitrite oxidoreductase, beta subunit: TIB1ST10_02620; nitrate reductase gamma subunit: TIB1ST10_02610.
Step 2: Nitrite => Nitric oxide. Nitric oxide + H2O + Ferricytochrome c <=> Nitrite + Ferrocytochrome c + H+ (R00783, EC 1.7.2.1). Catalysed by nitrite reductase (NO-forming): TIB1ST10_00475. Alternatively: Nitric oxide + H2O + Oxidized azurin <=> Nitrite + Reduced azurin + H+ (R00785, EC 1.7.2.1). Catalysed by nitrite reductase (NO-forming): TIB1ST10_00475.
Step 3: Nitric oxide => Nitrous oxide. Reaction R00294. No gene is listed for this step.
Step 4: Nitrous oxide => Nitrogen. Reaction R02804. No gene is listed for this step.

[Further reactions]
Nitrate => Nitrite. Nitrate + Hydroquinone <=> Nitrite + Quinone + H2O (R09497, EC 1.7.5.1). Catalysed by nitrate reductase / nitrite oxidoreductase, alpha subunit: TIB1ST10_02625; nitrate reductase / nitrite oxidoreductase, beta subunit: TIB1ST10_02620; nitrate reductase gamma subunit: TIB1ST10_02610.
